Transport, Extracellular in Saccharomyces cerevisiae
Subsystem of Lahtvee2016 - Automatically generated model for S. cerevisiae - osmo600_1 (BioModels MODEL1511100015), a genome-scale metabolic model of Saccharomyces cerevisiae. It holds 9 reactions.

1. Transport of D-serine, extracellular
   D-serine [extracellular] <=> D-serine [cytosol]

2. 2-methylbutyl transport (extracellular)
   2-methylbutyl acetate [cytosol] => 2-methylbutyl acetate [extracellular]

3. 2-Methylbutanal transport (extracellular)
   2-methylbutyraldehyde [cytosol] <=> 2-methylbutyraldehyde [extracellular]

4. ethanolamine transport via diffusion (extracellular)
   ethanolamine [extracellular] <=> ethanolamine [cytosol]

5. glycerol transport via symport
   glycerol [extracellular] + H(+) [extracellular] => glycerol [cytosol]

6. putrescine excretion (cytosol to extracellular)
   putrescine [cytosol] => putrescine [extracellular]

7. adenosine transport in via proton symport
   adenosine [extracellular] <=> adenosine [cytosol]

8. phosphate transport via symport
   phosphate [extracellular] => phosphate [cytosol]

9. cytidine transport in via proton symport
   cytidine [extracellular] <=> cytidine [cytosol]